AGORA2 Enterococcus faecium E1622: Plant polysaccharide degradation
Organism: Enterococcus faecium E1622
7 reactions and 3 genes.

1. arabinotriose arabinosidase (ARABASE3e), EC 3.2.1.55
   Arabinotriose + 2 H2O => 3 L-arabinose  (extracellular space)
   Genes: OIM_RS16200 or OIM_RS16175

2. a-galactosidase (melibiose) (GALS3), EC 3.2.1.22
   H2O + Melibiose => D-Galactose + D-glucose  (cytosol)
   Genes: OIM_RS08885

3. a-galactosidase (stachyose) (STYSGH), EC 3.2.1.22
   H2O + Stachyose <=> D-Galactose + Raffinose  (cytosol)
   Genes: OIM_RS08885

4. Raffinose galactohydrolase (RAFGH), EC 3.2.1.22
   H2O + Raffinose => D-Galactose + Sucrose  (cytosol)
   Genes: OIM_RS08885

5. Beta-2-1 fructan degradation, extracellular (KESTOASEe), EC 3.2.1.65
   2 H2O + Kestose (2 fru, 1 glc inulin-type fructo-oligosaccharide) => 2 D-Fructose + D-glucose  (extracellular space)

6. Beta-2-1 fructan degradation, extracellular (KESTOPTASEe), EC 3.2.1.65
   4 H2O + Kestopentaose (4 fru, 1 glc inulin-type fructo-oligosaccharide) => 4 D-Fructose + D-glucose  (extracellular space)

7. Beta-2-1 fructan degradation, extracellular (KESTOTTRASEe), EC 3.2.1.65
   3 H2O + Kestotetraose (3 fru, 1 glc inulin-type fructo-oligosaccharide) => 3 D-Fructose + D-glucose  (extracellular space)

Genes: OIM_RS16200, OIM_RS16175, OIM_RS08885